Glyoxylate and dicarboxylate metabolism in an organism or community that the file does not name
Subsystem of workspaceWorkingMsiModel25Aug (franciscozorrilla/Chalmers-iGEM2018), a genome-scale metabolic model of an organism or community that the file does not name. It holds 26 reactions and 34 genes.

reaction | equation | compartment | EC | gene rule | PMID
r_0255: catalase | 2 hydrogen peroxide -> 2 H2O + oxygen | system | 1.11.1.6 | KQC43801.1 or KQC44730.1 | -
r_0476: glutamine synthetase | ammonium + ATP + L-glutamate -> ADP + H+ + L-glutamine + phosphate | system | 6.3.1.2 | KQC40652.1 | -
r_0502: glycine hydroxymethyltransferase | L-serine + THF <-> 5,10-methylenetetrahydrofolate + H2O + L-glycine | system | 2.1.2.1 | KQC42182.1 or KQC45660.1 | -
r_0501: glycine cleavage system | L-glycine + NAD + THF -> 5,10-methylenetetrahydrofolate + ammonium + carbon dioxide + NADH | system | 1.4.4.2, 1.8.1.4, 2.1.2.10 | (KQC45714.1 and KQC44949.1 and KQC40606.1) or (KQC44174.1 and KQC41939.1) | -
r_0504: glycine-cleavage complex (lipoamide) | H+ + L-glycine + lipoamide -> carbon dioxide + S(8)-aminomethyldihydrolipoamide | system | 1.4.4.2, 1.8.1.4, 2.1.2.10 | (KQC45714.1 and KQC44949.1 and KQC40606.1) or (KQC44174.1 and KQC41939.1) | -
r_0509: glycine-cleavage system (lipoamide) | S(8)-aminomethyldihydrolipoamide + THF -> 5,10-methylenetetrahydrofolate + ammonium + dihydrolipoamide | system | 1.4.4.2, 1.8.1.4, 2.1.2.10 | (KQC45714.1 and KQC44949.1 and KQC40606.1) or (KQC44174.1 and KQC41939.1) | -
r_0505: glycine-cleavage complex (lipoamide) | dihydrolipoamide + NAD -> H+ + lipoamide + NADH | system | 1.2.4.2, 1.4.4.2, 1.8.1.4, 2.1.2.10, 2.3.1.61 | (KQC44174.1 and KQC41939.1) or (KQC44174.1 and KQC43321.1) or (KQC44827.1 and KQC40606.1) or (KQC45714.1 and KQC44949.1 and KQC40606.1) | -
r_0832: oxoglutarate dehydrogenase (lipoamide) | 2-oxoglutarate + H+ + lipoamide -> carbon dioxide + S(8)-succinyldihydrolipoamide | system | 1.2.4.2, 1.8.1.4, 2.3.1.61 | (KQC44827.1 and KQC40606.1) or (KQC44174.1 and KQC43321.1) | -
r_0831: oxoglutarate dehydrogenase (dihydrolipoamide S-succinyltransferase) | coenzyme A + S(8)-succinyldihydrolipoamide -> dihydrolipoamide + succinyl-CoA | system | 1.2.4.2, 1.8.1.4, 2.3.1.61 | (KQC44827.1 and KQC40606.1) or (KQC44174.1 and KQC43321.1) | -
r_0506: glycine-cleavage complex (lipoylprotein) | H+ + L-glycine + lipoylprotein -> carbon dioxide + S(8)-aminomethyldihydrolipoylprotein | system | 1.4.4.2, 1.8.1.4, 2.1.2.10 | (KQC45714.1 and KQC44949.1 and KQC40606.1) or (KQC44174.1 and KQC41939.1) | -
r_0507: glycine-cleavage complex (lipoylprotein) | S(8)-aminomethyldihydrolipoylprotein + THF -> 5,10-methylenetetrahydrofolate + ammonium + dihydrolipoylprotein | system | 1.4.4.2, 1.8.1.4, 2.1.2.10 | (KQC45714.1 and KQC44949.1 and KQC40606.1) or (KQC44174.1 and KQC41939.1) | -
r_0508: glycine-cleavage complex (lipoylprotein) | dihydrolipoylprotein + NAD -> H+ + lipoylprotein + NADH | system | 1.4.4.2, 1.8.1.4, 2.1.2.10 | (KQC45714.1 and KQC44949.1 and KQC40606.1) or (KQC44174.1 and KQC41939.1) | -
r_0734: methylisocitrate lyase | (2S,3R)-3-hydroxybutane-1,2,3-tricarboxylic acid -> pyruvate + succinate | system | 4.1.3.30 | KQC40627.1 or KQC44379.1 | -
r_0961: pyruvate dehydrogenase | coenzyme A + NAD + pyruvate -> acetyl-CoA + carbon dioxide + NADH | system | 1.2.4.1, 1.8.1.4, 2.3.1.12 | (KQC45619.1 and KQC44219.1 and KQC40606.1) or (KQC44174.1 and KQC43707.1 and KQC41416.1) | -
r_0103: acetyl-CoA C-acetyltransferase | 2 acetyl-CoA -> acetoacetyl-CoA + coenzyme A | system | 2.3.1.9 | KQC40596.1 | -
r_0300: citrate synthase | acetyl-CoA + H2O + oxaloacetate -> citrate + coenzyme A + H+ | system | 2.3.3.1, 2.3.3.16 | KQC40623.1 or KQC41353.1 or KQC45267.1 | -
r_0302: citrate to cis-aconitate(3-) | citrate <-> cis-aconitate + H2O | system | 4.2.1.3 | KQC42388.1 or KQC43149.1 | -
r_0280: cis-aconitate(3-) to isocitrate | cis-aconitate + H2O <-> isocitrate | system | 4.2.1.3 | KQC42388.1 or KQC43149.1 | -
r_0662: isocitrate lyase | isocitrate -> glyoxylate + succinate | system | 4.1.3.1, 4.1.3.30 | KQC40627.1 or KQC44379.1 | -
r_0156: alanine glyoxylate aminotransferase | glyoxylate + L-alanine -> L-glycine + pyruvate | system | 2.6.1.44 | KQC44185.1 | -
r_0716: malate synthase | acetyl-CoA + glyoxylate + H2O -> (S)-malate + coenzyme A + H+ | system | 2.3.3.9 | KQC41457.1 or KQC43180.1 | -
r_0713: malate dehydrogenase | (S)-malate + NAD <-> H+ + NADH + oxaloacetate | system | 1.1.1.37 | KQC41252.1 or KQC42707.1 or KQC45029.1 | -
r_0028: 2-methylcitrate synthase | H2O + oxaloacetate + propionyl-CoA -> 2-methylcitrate + coenzyme A + H+ | system | 2.3.3.1 | KQC40623.1 or KQC41353.1 or KQC45267.1 | -
r_0762: N-formyl-L-kynurenine amidohydrolase | H2O + N-formyl-L-kynurenine -> formate + H+ + L-kynurenine | system | 3.5.1.9 | KQC44574.1 | -
r_0445: formate dehydrogenase | formate + NAD -> carbon dioxide + NADH | system | 1.2.1.2 | KQC40370.1 or KQC40798.1 or KQC42069.1 | -
r_1030: tetrahydrofolate aminomethyltransferase | 5,10-methenyl-THF + H2O -> 5-formyltetrahydrofolic acid + H+ | system | 1.4.4.2, 1.8.1.4, 2.1.2.10 | (KQC45714.1 and KQC44949.1 and KQC40606.1) or (KQC44174.1 and KQC41939.1) | -